De Novo Triacylglycerol Biosynthesis TG(18:3(6Z,9Z,12Z)/22:5(7Z,10Z,13Z,16Z,19Z)/22:2(13Z,16Z)) (SMP0024701, PW025576)

Organism: Homo sapiens
Category: Metabolic

Summary
A triglyceride (TG, triacylglycerol, TAG, or triacylglyceride) is an ester derived from glycerol and three fatty acids. Triglycerides are the main constituents of body fat in humans and other animals, as well as vegetable fat. They are also present in the blood to enable the bidirectional transference of adipose fat and blood glucose from the liver, and are a major component of human skin oils. (Wikipedia) De novo biosynthesis of triglycerides is also known as the phosphatidic acid pathway, and it is mainly associated with the liver and adipose tissue. All membrane-localized enzymes are coloured dark green in the image. First, dihydroxyacetone phosphate (or glycerone phosphate) from glycolysis is used by the cytosolic enzyme glycerol-3-phosphate dehydrogenase [NAD(+)] to synthesize sn-glycerol 3-phosphate. Second, the mitochondrial outer membrane enzyme glycerol-3-phosphate acyltransferase esterifies an acyl-group to the sn-1 position of sn-glycerol 3-phosphate to form 1-acyl-sn-glycerol 3-phosphate (lysophosphatidic acid or LPA). The next three steps are localized to the endoplasmic reticulum membrane. The enzyme 1-acyl-sn-glycerol-3-phosphate acyltransferase converts LPA into phosphatidic acid (1,2-diacyl-sn-glycerol 3-phosphate) by esterifying an acyl-group to the sn-2 position of the glycerol backbone. Next, magnesium-dependent phosphatidate phosphatase catalyzes the conversion of phosphatidic acid into diacylglycerol. Last, the enzyme diacylglycerol O-acyltransferase synthesizes triacylglycerol from diacylglycerol and a fatty acyl-CoA.

Steps
1. NADH + Dihydroxyacetone phosphate + Hydrogen Ion => NAD + Glycerol 3-phosphate; catalyst: Glycerol-3-phosphate dehydrogenase [NAD(+)], cytoplasmic (GPD1)
2. gamma-Linolenoyl-CoA + Glycerol 3-phosphate => Coenzyme A + LPA(18:3(6Z,9Z,12Z)/0:0); catalyst: Glycerol-3-phosphate acyltransferase 1, mitochondrial (GPAM)
3. Clupanodonoyl-CoA + LPA(18:3(6Z,9Z,12Z)/0:0) => Coenzyme A + PA(18:3(6Z,9Z,12Z)/22:5(7Z,10Z,13Z,16Z,19Z)); catalyst: 1-acyl-sn-glycerol-3-phosphate acyltransferase alpha (AGPAT1)
4. Water + PA(18:3(6Z,9Z,12Z)/22:5(7Z,10Z,13Z,16Z,19Z)) => DG(18:3(6Z,9Z,12Z)/22:5(7Z,10Z,13Z,16Z,19Z)/0:0) + Phosphate; catalyst: Phosphatidate phosphatase LPIN1 (LPIN1)
5. DG(18:3(6Z,9Z,12Z)/22:5(7Z,10Z,13Z,16Z,19Z)/0:0) + Docosadienoyl-CoA => Coenzyme A + TG(18:3(6Z,9Z,12Z)/22:5(7Z,10Z,13Z,16Z,19Z)/22:2(13Z,16Z)); catalyst: Diacylglycerol O-acyltransferase 1 (DGAT1)

Linked pathways
Glycolysis via Dihydroxyacetone phosphate

Proteins
Glycerol-3-phosphate acyltransferase 1, mitochondrial (GPAM, Q9HCL2); Glycerol-3-phosphate dehydrogenase [NAD(+)], cytoplasmic (GPD1, P21695); 1-acyl-sn-glycerol-3-phosphate acyltransferase alpha (AGPAT1, Q99943); Diacylglycerol O-acyltransferase 1 (DGAT1, O75907); Phosphatidate phosphatase LPIN1 (LPIN1, Q14693)

Metabolites
Clupanodonoyl-CoA; Coenzyme A; DG(18:3(6Z,9Z,12Z)/22:5(7Z,10Z,13Z,16Z,19Z)/0:0); Dihydroxyacetone phosphate; Docosadienoyl-CoA; Glycerol 3-phosphate; Hydrogen Ion; LPA(18:3(6Z,9Z,12Z)/0:0); NAD; NADH; PA(18:3(6Z,9Z,12Z)/22:5(7Z,10Z,13Z,16Z,19Z)); Phosphate; TG(18:3(6Z,9Z,12Z)/22:5(7Z,10Z,13Z,16Z,19Z)/22:2(13Z,16Z)); Water; gamma-Linolenoyl-CoA

References
PMID 18238778, PMID 21873652, PMID 16214399, PMID 8944226, PMID 24549054, PMID 7772607, PMID 14702039, PMID 17974005